# Cardiolipin Biosynthesis CL(18:0/22:5(7Z,10Z,13Z,16Z,19Z)/18:2(9Z,12Z)/18:1(9Z)) (SMP0290973)

Organism: Mus musculus
Category: Metabolite Pathway / Metabolic

## Summary
Cardiolipin (CL) is an important component of the inner mitochondrial membrane where it constitutes about 20% of the total lipid composition. It is essential for the optimal function of numerous enzymes that are involved in mitochondrial energy metabolism (Wikipedia). Cardiolipin biosynthesis occurs mainly in the mitochondria, but there also exists an alternative synthesis route for CDP-diacylglycerol that takes place in the endoplasmic reticulum. This second route may supplement this pathway. All membrane-localized enzymes are coloured dark green in the image. First, dihydroxyacetone phosphate (or glycerone phosphate) from glycolysis is used by the cytosolic enzyme glycerol-3-phosphate dehydrogenase [NAD(+)] to synthesize sn-glycerol 3-phosphate. Second, the mitochondrial outer membrane enzyme glycerol-3-phosphate acyltransferase esterifies an acyl-group to the sn-1 position of sn-glycerol 3-phosphate to form 1-acyl-sn-glycerol 3-phosphate (lysophosphatidic acid or LPA). Third, the enzyme 1-acyl-sn-glycerol-3-phosphate acyltransferase converts LPA into phosphatidic acid (PA or 1,2-diacyl-sn-glycerol 3-phosphate) by esterifying an acyl-group to the sn-2 position of the glycerol backbone. PA is then transferred to the inner mitochondrial membrane to continue cardiolipin synthesis. Fourth, magnesium-dependent phosphatidate cytidylyltransferase catalyzes the conversion of PA into CDP-diacylglycerol. Fifth, CDP-diacylglycerol--glycerol-3-phosphate 3-phosphatidyltransferase synthesizes phosphatidylglycerophosphate (PGP). Sixth, phosphatidylglycerophosphatase and protein-tyrosine phosphatase dephosphorylates PGP to form phosphatidylglycerol (PG). Last, cardiolipin synthase catalyzes the synthesis of cardiolipin by transferring a phosphatidyl group from a second CDP-diacylglycerol to PG. It requires a divalent metal cation cofactor.

## References
PMID 3027100, PMID 3755721, PMID 3015943, PMID 1721057, PMID 16682971, PMID 16141072